Cardiolipin Biosynthesis CL(20:3(11Z,14Z,17Z)/22:5(4Z,7Z,10Z,13Z,16Z)/20:5(5Z,8Z,11Z,14Z,17Z)/16:0) (SMP0340277)

Organism: Mus musculus
Category: Metabolite Pathway / Metabolic

Description:
Cardiolipin (CL) is an important component of the inner mitochondrial membrane where it constitutes about 20% of the total lipid composition. It is essential for the optimal function of numerous enzymes that are involved in mitochondrial energy metabolism (Wikipedia). Cardiolipin biosynthesis occurs mainly in the mitochondria, but there also exists an alternative synthesis route for CDP-diacylglycerol that takes place in the endoplasmic reticulum. This second route may supplement this pathway. All membrane-localized enzymes are coloured dark green in the image. First, dihydroxyacetone phosphate (or glycerone phosphate) from glycolysis is used by the cytosolic enzyme glycerol-3-phosphate dehydrogenase [NAD(+)] to synthesize sn-glycerol 3-phosphate. Second, the mitochondrial outer membrane enzyme glycerol-3-phosphate acyltransferase esterifies an acyl-group to the sn-1 position of sn-glycerol 3-phosphate to form 1-acyl-sn-glycerol 3-phosphate (lysophosphatidic acid or LPA). Third, the enzyme 1-acyl-sn-glycerol-3-phosphate acyltransferase converts LPA into phosphatidic acid (PA or 1,2-diacyl-sn-glycerol 3-phosphate) by esterifying an acyl-group to the sn-2 position of the glycerol backbone. PA is then transferred to the inner mitochondrial membrane to continue cardiolipin synthesis. Fourth, magnesium-dependent phosphatidate cytidylyltransferase catalyzes the conversion of PA into CDP-diacylglycerol. Fifth, CDP-diacylglycerol--glycerol-3-phosphate 3-phosphatidyltransferase synthesizes phosphatidylglycerophosphate (PGP). Sixth, phosphatidylglycerophosphatase and protein-tyrosine phosphatase dephosphorylates PGP to form phosphatidylglycerol (PG). Last, cardiolipin synthase catalyzes the synthesis of cardiolipin by transferring a phosphatidyl group from a second CDP-diacylglycerol to PG. It requires a divalent metal cation cofactor.

Reactions among these elements:
1. Dihydroxyacetone phosphate + NADH => Glycerol 3-phosphate + NAD; enzyme: Glycerol-3-phosphate dehydrogenase [NAD(+)], cytoplasmic (Gpd1)

Proteins:
Glycerol-3-phosphate dehydrogenase [NAD(+)], cytoplasmic (Gpd1, P13707); Glycerol-3-phosphate dehydrogenase [NAD(+)], cytoplasmic (Gpd1, Q5DTS5); 1-Acyl-sn-glycerol-3-phosphate acyltransferase epsilon (Agpat5, Q9D1E8); 1-acyl-sn-glycerol-3-phosphate acyltransferase epsilon (Agpat5, Q8CGN6); Phosphatidate cytidylyltransferase 2 (Cds2, Q99L43); Phosphatidate cytidylyltransferase 2 (Cds2, Q6NSU1); CDP-diacylglycerol--glycerol-3-phosphate 3-phosphatidyltransferase, mitochondrial (Pgs1, Q8BHF7); CDP-diacylglycerol--glycerol-3-phosphate 3-phosphatidyltransferase, mitochondrial (Pgs1, Q8R4R7); Phosphatidylglycerophosphatase and protein-tyrosine phosphatase 1 (Ptpmt1, Q66GT5); Phosphatidylglycerophosphatase and protein-tyrosine phosphatase 1 (Ptpmt1, Q9D622); Glycerol-3-phosphate acyltransferase; Cardiolipin synthase

Genes in the diagram:
Gpam, Crls1

Metabolites:
Coenzyme A; Cytidine monophosphate; Cytidine triphosphate; Dihydroxyacetone phosphate; Eicosatrienoyl-CoA; Glycerol 3-phosphate; Hydrogen Ion; NAD; NADH; Osbondoyl-CoA; PG(16:0/16:0); Phosphate; Pyrophosphate; Water

References:
PMID 3027100, PMID 3755721, PMID 3015943, PMID 1721057, PMID 16682971, PMID 16141072